One subsystem of AGORA2 Escherichia coli UTI89 UPEC, a genome-scale metabolic model of Escherichia coli UTI89 UPEC, version 2.01: 17 reactions and 21 genes.

reaction | equation | compartment | EC | gene rule | PMID
5aizc decarboxylase | 5-amino-1-(5-phospho-D-ribosyl)imidazole-4-carboxylate + H+ → 5-amino-1-(5-phospho-D-ribosyl)imidazole + CO2 | cytosol | 4.1.1.21 | 364106.8.peg.656 and 364106.8.peg.657 | -
Adenosine Deaminase | Adenosine + H2O + H+ → Inosine + Ammonium | cytosol | 3.5.4.4 | 364106.8.peg.1856 | -
Purine-Nucleoside Phosphorylase (Inosine) | Inosine + phosphate ⇌ Hypoxanthine + alpha-D-Ribose 1-phosphate | cytosol | 2.4.2.1, 2.4.2.15 | 364106.8.peg.2746 or 364106.8.peg.5020 | -
Purine-Nucleoside Phosphorylase (Deoxyinosine) | Deoxyinosine + phosphate ⇌ 2-Deoxy-D-ribose 1-phosphate + Hypoxanthine | cytosol | 2.4.2.1, 2.4.2.4 | 364106.8.peg.2746 or 364106.8.peg.5020 | -
Purine-Nucleoside Phosphorylase (Deoxyadenosine) | 2-deoxyadenosine + phosphate ⇌ 2-Deoxy-D-ribose 1-phosphate + Adenine | cytosol | 2.4.2.1 | 364106.8.peg.2746 or 364106.8.peg.5020 | -
Purine-Nucleoside Phosphorylase (Deoxyguanosine) | Deoxyguanosine + phosphate ⇌ 2-Deoxy-D-ribose 1-phosphate + Guanine | cytosol | 2.4.2.1, 2.4.2.4 | 364106.8.peg.2746 or 364106.8.peg.5020 | -
Guanine Deaminase | Guanine + H2O + H+ → Ammonium + Xanthine | cytosol | 3.5.4.3 | 364106.8.peg.3240 | -
xanthine phosphoribosyltransferase | 5-Phospho-alpha-D-ribose 1-diphosphate + Xanthine → Diphosphate + Xanthosine 5-phosphate | cytosol | 2.4.2.22, 2.4.2.8 | 364106.8.peg.266 or 364106.8.peg.395 | -
Xanthine:NAD+ Oxidoreductase | H2O + NAD+ + Xanthine → H+ + NADH + Urate | cytosol | 1.17.1.4 | 364106.8.peg.3223 and 364106.8.peg.3224 and 364106.8.peg.3225 | -
Purine-Nucleoside Phosphorylase (Guanosine) | Guanosine + phosphate ⇌ Guanine + alpha-D-Ribose 1-phosphate | cytosol | 2.4.2.1, 2.4.2.15 | 364106.8.peg.2746 or 364106.8.peg.5020 | -
adenosine hydrolase | Adenosine + H2O → Adenine + D-ribose | cytosol | 3.2.2.8 | 364106.8.peg.159 or 364106.8.peg.2468 or 364106.8.peg.749 | -
allantoinase | Allantoin + H2O → allantoate + H+ | cytosol | 3.5.2.5 | 364106.8.peg.646 | -
allantoate amidinohydrolase decarboxylating | allantoate + H2O + 2 H+ → CO2 + Ammonium + Ureidoglycine | cytosol | 3.5.3.9 | 364106.8.peg.650 | -
Ureidoglycine aminohydrolase | H2O + Ureidoglycine ⇌ Ammonium + (-)-Ureidoglycolate | cytosol | 3.5.3.26 | 364106.8.peg.650 | -
ureidoglycolate dehydrogenase | NAD+ + (-)-Ureidoglycolate → H+ + NADH + Oxalureate | cytosol | 1.1.1.154 | 364106.8.peg.651 | -
(S)-urdglyc[c]:nad[c]P+ oxidoreductase | NADP+ + (-)-Ureidoglycolate ⇌ H+ + NADPH + Oxalureate | cytosol | 1.1.1.154 | 364106.8.peg.651 | -
5-Nucleotidase (IMP) | H2O + IMP → Inosine + phosphate | cytosol | 3.1.3.5, 3.1.3.99 | (364106.8.peg.4416 and 364106.8.peg.4417 and 364106.8.peg.4419) or 364106.8.peg.614 | -

Subsystem: Purine catabolism